Anaerotignum_propionicum_DSM_1682_strain_X2_SEED_model (Waschina/gapseqEval): Naphthalene degradation
Organism: Anaerotignum propionicum DSM 1682
8 reactions and 7 genes.
The model file names no subsystems; reactions are grouped by the subsystem or pathway that their identifiers have in BiGG, VMH, KEGG or MetaCyc, so a group may be only a fragment of its pathway.

reaction | equation | compartment | EC | gene rule | PMID
rxn04723 | H2O + NAD + 3-Methylsalicylaldehyde <-> NADH + 2 H+ + 3-Methylsalicylate | cytosol_0 | 1.2.1.- | fig|991789.25.peg.776 | -
rxn04712 | Fumarate + 2-Methylnaphthalene -> Naphthyl-2-methyl-succinic acid | cytosol_0 | 4.1.99.- | fig|991789.25.peg.1744 | -
2 naphthylmethanol NAD plus oxidoreductase | NAD + (2-Naphthyl)methanol <-> NADH + H+ + 2-Naphthaldehyde | cytosol_0 | 1.1.1.1 | fig|991789.25.peg.1761 or fig|991789.25.peg.2259 or fig|991789.25.peg.1156 or fig|991789.25.peg.243 or fig|991789.25.peg.1058 | -
rxn04737 | H2O + NAD + 2-Naphthaldehyde <-> NADH + 2 H+ + 2-Naphthoic acid | cytosol_0 | 1.2.1.- | fig|991789.25.peg.776 | -
salicylaldehyde:NAD+ oxidoreductase | H2O + NAD + Salicylaldehyde <-> NADH + 2 H+ + SALC | cytosol_0 | 1.2.1.-, 1.2.1.65 | fig|991789.25.peg.776 | -
1 hydroxymethylnaphthalene NAD plus oxidoreductase | NAD + 1-Naphthalenemethanol <-> NADH + H+ + 1-Naphthaldehyde | cytosol_0 | 1.1.1.1 | fig|991789.25.peg.1058 or fig|991789.25.peg.243 or fig|991789.25.peg.1761 or fig|991789.25.peg.1156 or fig|991789.25.peg.2259 | -
rxn04727 | H2O + NAD + 1-Naphthaldehyde <-> NADH + 2 H+ + 1-Naphthoic acid | cytosol_0 | 1.2.1.- | fig|991789.25.peg.776 | -
rxn04744 | H2O + NAD + 4-Hydroxymethylsalicylaldehyde <-> NADH + 2 H+ + 4-Hydroxymethylsalicylate | cytosol_0 | 1.2.1.- | fig|991789.25.peg.776 | -